Aminobenzoate degradation - Listeria monocytogenes SLCC2376 (serotype 4c)
KEGG pathway lmon00627
Organism: Listeria monocytogenes SLCC2376 (serotype 4c) (Prokaryotes > Bacteria > Bacilli > Listeria)
Genes are placed on KEGG's reference pathway by orthology. The organism may not use every step.
Class: Metabolism > Xenobiotics biodegradation and metabolism

Reactions:
Benzoyl phosphate => Benzoate. Benzoyl phosphate + H2O <=> Benzoate + Orthophosphate (R01421, EC 3.6.1.7). Catalysed by acylphosphatase: LMOSLCC2376_1336.
Benzamide => Benzoate. Benzamide + H2O <=> Benzoate + Ammonia (R05590, EC 3.5.1.4). Catalysed by amidase: LMOSLCC2376_2500.
